SRR9222209.asm1 (Gibbons-Lab/2021_microbiome_course_data): genome-scale metabolic model of an organism or community that the file does not name
File SRR9222209.asm1.xml.gz in the GitHub repository Gibbons-Lab/2021_microbiome_course_data.
Description: This model was built with CarveMe version 1.5.1

The model has 2242 reactions, 1410 metabolites and 706 genes. Metabolites by compartment: cytosol 929, extracellular space 258, periplasm 223.
The model file names no subsystems; reactions are grouped by the subsystem or pathway that their identifiers have in BiGG, VMH, KEGG or MetaCyc, so a group may be only a fragment of its pathway.

Subsystems (reactions, genes):
- Exchange and demand reactions: 253, 0
- Transport: 173, 141
- Transport, Inner Membrane: 162, 103
- Alternate Carbon Metabolism: 137, 116
- Nucleotide Salvage Pathway: 114, 69
- Cofactor and Prosthetic Group Biosynthesis: 92, 63
- Glycerophospholipid metabolism: 90, 15
- Transport, Outer Membrane Porin: 72, 2
- Inorganic Ion Transport and Metabolism: 48, 60
- Amino Acid Metabolism: 46, 19
- Nucleotide Metabolism: 41, 11
- Transport, extracellular: 38, 30
- Transport, Outer Membrane: 36, 2
- Arginine and proline metabolism: 34, 18
- Murein Recycling: 33, 28
- Reactions with no subsystem: 33, 17
- Glycolysis / Gluconeogenesis: 31, 40
- Cell Envelope Biosynthesis: 31, 23
- Purine and Pyrimidine Biosynthesis: 28, 33
- Methionine Metabolism: 28, 18
- PHAs Metabolism: 23, 1
- Pyrimidine metabolism: 22, 8
- Valine, leucine, and isoleucine metabolism: 21, 21
- Oxidative Phosphorylation: 21, 20
- Pyruvate metabolism: 20, 31
- Tyrosine, Tryptophan, and Phenylalanine Metabolism: 20, 20
- Amino acids and related molecules: 18, 11
- Cysteine Metabolism: 17, 16
- Threonine and Lysine Metabolism: 17, 17
- Transport, solvent extrusion: 15, 3
- Pentose phosphate pathway: 15, 21
- Carbohydrates and related molecules: 14, 12
- Butanoate metabolism: 13, 10
- Histidine metabolism: 13, 17
- Starch and sucrose metabolism: 13, 11
- Transport, ABC system: 12, 11
- ATP-driven transport: 12, 19
- Murein Biosynthesis: 12, 7
- Purine metabolism: 11, 6
- Glycine and Serine Metabolism: 11, 21
- Cofactor and Prosthetic Group Metabolism: 11, 11
- Xenobiotic tolerance: 11, 3
- Carbohydrate Metabolism: 10, 7
- Folate Metabolism: 10, 12
- Citric Acid Cycle: 9, 14
- Lipid Metabolism: 9, 4
- Fatty Acid Metabolism: 8, 3
- Fructose and mannose metabolism: 8, 10
- Membrane Lipid Metabolism: 8, 4
- Alternate Carbon and Nitrogen source, Amines and Polyamines Metabolism: 8, 3
- Glutamate metabolism: 8, 17
- Metabolite Repair: 8, 2
- Alternate Carbon and Nitrogen source, Dipeptide Metabolism: 7, 2
- Aromatic Compounds Degradation, B Ketoadipate pathway: 7, 2
- Alternate Carbon, Levulinate Metabolism: 7, 1
- Alanine and Aspartate Metabolism: 7, 12
- Secondary transporters: 7, 5
- Galactose metabolism: 7, 7
- Mannan Metabolism: 7, 1
- Methylglyoxal Metabolism: 6, 12
- Vitamins and Cofactor Biosynthesis: 6, 2
- Glycine, serine and threonine metabolism: 6, 7
- Nitrogen metabolism: 6, 5
- Aromatic Compound degradation: 6, 3
- Polyprenyl Metabolism: 6, 3
- Iron uptake and metabolism: 6, 3
- Energy Production and Conversion: 5, 3
- Lysine metabolism: 5, 2
- Phenylalanine, tyrosine and tryptophan biosynthesis: 5, 3
- Pyrimidine catabolism: 5, 4
- Central Metabolism: 4, 4
- Alternate Carbon and Nitrogen source, D Amino acids Metabolism: 4, 0
- Selenoamino acid metabolism: 4, 1
- Nucleotides and nucleic acids: 4, 4
- Nucleotides: 4, 2
- Transport of unknown mechanism: 4, 1
- Redox Metabolism: 4, 8
- Sulfur metabolism: 4, 2
- 4 hydroxyphenylacetate catabolism: 4, 0
- Glyoxylate and dicarboxylate metabolism: 4, 9
- Terpenoid backbone biosynthesis: 4, 2
- Fatty acid synthesis: 4, 2
- Xylan Metabolism: 4, 1
- Anaplerotic Reactions: 4, 5
- Other Amino Acid Metabolism: 3, 4
- Amino acid metabolism: Valine, Leucine and Isoleucine biosynthesis: 3, 3
- Purine metabolism (De novo): 3, 3
- Vitamin B12 and protoheme metabolism: 3, 1
- Cell Envelope Biosynthesis, Cellulose Metabolism: 3, 1
- Lipids: 3, 1
- Oxidoreduction of electron transfer metabolites: 3, 5
- TCA cycle: 3, 3
- Glyoxylate Metabolism: 3, 6
- Inorganic polyphosphates metabolism: 3, 2
- NAD Metabolism: 3, 3
- Coenzymes and prosthetic groups: 3, 2
- Cell Wall/Membrane/Envelope Metabolism: 3, 3
- Benzoate degradation: 2, 2
- Aromatic Acid Breakdown: 2, 1
- Arabinogalactan biosynthesis: 2, 1
- Glycerolipid metabolism: 2, 8
- Tryptophan metabolism: 2, 4
- beta-Alanine metabolism: 2, 1
- Membrane bioenergetics: 2, 3
- Lysine biosynthesis: 2, 2
- Phosphate and sulfur: 2, 0
- PEP-dependent transporter: 2, 2
- Glucan Metabolism: 2, 1
- Propanoate metabolism: 2, 2
- Mannitol Metabolism: 2, 1
- Nicotinate and nicotinamide metabolism: 2, 1
- Biomass and maintenance functions: 2, 2
- Valine, leucine and isoleucine degradation: 2, 0
- Folate biosynthesis: 2, 0
- Phosphonate and phosphate metabolism: 2, 1
- Thiamine metabolism: 2, 1
- Aminosugar metabolism: 2, 4
- Alternate Carbon: 1, 1
- Pantothenate and CoA biosynthesis: 1, 0
- Urea cycle and metabolism of amino groups: 1, 2
- Aminosugars metabolism: 1, 1
- Fatty Acid Degradation: 1, 0
- Riboflavin metabolism: 1, 1
- Alternate Carbon, Butanediol Metabolism: 1, 1
- Vitamins & Cofactor Biosynthesis: 1, 1
- aminophosphonate metabolism: 1, 0
- Amino acid metabolism: Cysteine and Methionine metabolism: 1, 1
- IMP Biosynthesis: 1, 2
- Stickland Reaction: 1, 1
- 1 2 Propanediol Catabolism: 1, 2
- Lysine degradation: 1, 0
- Cofactor and Prosthetic Group Biosynthesis, Pantothenate and CoA Biosynthesis: 1, 1
- Pentose and glucuronate interconversions: 1, 2
- Cellulose Metabolism: 1, 1
- Other function: 1, 1
- Carbon metabolism: 1, 0
- Pyrimidine Biosynthesis: 1, 1
- Alternate Carbon, Ascorbate and Aldarate Metabolism: 1, 1
- Methionine Salvage: 1, 0
- Methane metabolism: 1, 4
- One carbon pool by folate: 1, 1
- Cholesterol metabolism: 1, 2
- Putative Transporters: 1, 0
- Calvin cycle/Pentose phosphate pathway: 1, 1
- Hydrogen production: 1, 1
- Sulfite metabolism: 1, 0
- Citrate cycle (TCA cycle): 1, 1
- Fatty acid elongation: 1, 1
- Laminarine Metabolism: 1, 1
- Photosynthesis: 1, 1
- Cysteine and methionine metabolism: 1, 1
- Inositol phosphate metabolism: 1, 0
- Alanine, aspartate and glutamate metabolism: 1, 0
- Nitrite metabolism: 1, 0
- Respiratory chain: 1, 1
- Other: 1, 0
- D-Arginine and D-ornithine metabolism: 1, 1
- Porphyrin and chlorophyll metabolism: 1, 1
- Phenylalanine metabolism: 1, 0
- Aromatic Compounds Degradation, Phenylacetyl CoA Catabolom: 1, 0
- CoA Biosynthesis: 1, 0
- Translation: 1, 1
- Amino sugar and nucleotide sugar metabolism: 1, 1
- Peptidoglycan Metabolism: 1, 1
- Channel-type facilitator: 1, 4

Biomass reaction Biomass reaction: 0.000223 10-Formyltetrahydrofolate + 0.513689 L-Alanine + 0.000223 S-Adenosyl-L-methionine + 0.295792 L-Arginine + 0.241055 L-Asparagine + 0.241055 L-Aspartate + 54.1248 ATP + 0.005205 Calcium + 0.005205 Chloride + 0.000576 Coenzyme A + 0.0001 Co2+ + 0.133508 CTP + 0.000709 Copper + 0.09158 L-Cysteine + 0.026166 DATP + 0.027017 DCTP + 0.027017 DGTP + 0.026166 DTTP + 0.000223 Flavin adenine dinucleotide oxidized + 0.006715 Fe2+ + 0.007808 Iron (Fe3+) + 0.26316 L-Glutamine + 0.26316 L-Glutamate + 0.612638 Glycine + 0.215096 GTP + 48.6015 H2O + 0.094738 L-Histidine + 0.290529 L-Isoleucine + 0.195193 Potassium + 0.450531 L-Leucine + 0.343161 L-Lysine + 0.153686 L-Methionine + 0.008675 Magnesium + 0.000223 5,10-Methylenetetrahydrofolate + 0.000691 Manganese + 0.0001 Menaquinol 8 + 0.001831 Nicotinamide adenine dinucleotide + 0.000447 Nicotinamide adenine dinucleotide phosphate + 0.185265 L-Phenylalanine + 0.221055 L-Proline + 0.000223 Pyridoxal 5'-phosphate + 0.000223 Riboflavin C17H20N4O6 + 0.215792 L-Serine + 0.004338 Sulfate + 0.000223 5,6,7,8-Tetrahydrofolate + 0.000223 Thiamine diphosphate + 0.253687 L-Threonine + 0.056843 L-Tryptophan + 0.137896 L-Tyrosine + 0.1 Undecaprenyl-diphospho-N-acetylmuramoyl-(N-acetylglucosamine)-L-ala-D-glu-meso-2,6-diaminopimeloyl-D-ala-D-ala + 0.144104 UTP + 0.423162 L-Valine + 0.000341 Zinc => 53.95 ADP + 53.95 H+ + 53.9457 Phosphate + 0.773903 Diphosphate